One subsystem of AGORA2 Helicobacter pylori Hp H 24b, a genome-scale metabolic model of Helicobacter pylori Hp H 24b, version 2.01: 8 reactions and 8 genes.
Reactions are grouped by the subsystem they have in other AGORA2 strains.

1. 8-amino-7-oxononanoate synthase, EC 2.3.1.47
   L-alanine + H+ + Pimeloyl-CoA <-> 8-Amino-7-oxononanoate + CO2 + CoA  (cytoplasm)

2. adenosylmethionine-8-amino-7-oxononanoate transaminase, EC 2.6.1.62
   8-Amino-7-oxononanoate + S-Adenosyl-L-methionine <-> S-Adenosyl-4-methylthio-2-oxobutanoate + 7,8-Diaminononanoate  (cytoplasm)
   Genes: 992094.3.1164.peg

3. dethiobiotin synthase, EC 6.3.3.3
   ATP + CO2 + 7,8-Diaminononanoate -> ADP + Dethiobiotin + 3 H+ + phosphate  (cytoplasm)
   Genes: 992094.3.115.peg

4. Biotin synthase, EC 2.8.1.6
   S-Adenosyl-L-methionine + Dethiobiotin + Sulfur -> Biotin + 5-Deoxyadenosine + H+ + L-methionine  (cytoplasm)
   Genes: 992094.3.3.peg

5. Biotin sulfoxide reductase, EC 1.-.-.-
   d-biotin d-sulfoxide + H+ + NADH -> Biotin + H2O + NAD+  (cytoplasm)
   Genes: AYS76_RS03045 or WP_000028338.1

6. Biotin sulfoxide reductase, EC 1.-.-.-
   d-biotin d-sulfoxide + H+ + NADPH -> Biotin + H2O + NADP+  (cytoplasm)
   Genes: WP_000028338.1 or AYS76_RS03045

7. biotin-carboxyl-carrier-protein:carbon-dioxide ligase (ADP-forming)
   Holocarboxylase (biotin covalent bound to Lys residue of apoC) + ATP + Bicarbonate -> ADP + Carboxybiotin-carboxyl-carrier protein + H+ + phosphate  (cytoplasm)
   Genes: AYS76_RS02855 and unknown genes and AYS76_RS02860

8. Malonyl-CoA methyltransferase BioC, EC 2.1.1.197
   S-Adenosyl-L-methionine + Malonyl-CoA -> S-Adenosyl-L-homocysteine + Malonyl-CoA methyl ester  (cytoplasm)
   Genes: 992094.3.1376_2.peg

Genes: 992094.3.1164.peg, AYS76_RS03045, WP_000028338.1, AYS76_RS02855, AYS76_RS02860, 992094.3.3.peg, 992094.3.115.peg, 992094.3.1376_2.peg

Subsystem: Biotin metabolism